Microbial metabolism in diverse environments - Pseudomonas aeruginosa PA1R (part 3 of 3)
KEGG pathway paer01120
Organism: Pseudomonas aeruginosa PA1R (Prokaryotes > Bacteria > other Gammaproteobacteria > Pseudomonas)
The steps and any description are KEGG's general ones. This genome's genes are matched to them by orthology.

Further reactions
(S)-Ureidoglycine <=> (S)-Ureidoglycolate. (S)-Ureidoglycine + H2O <=> (S)-Ureidoglycolate + Ammonia (R05554, EC 3.5.3.26). Catalysed by (S)-ureidoglycine aminohydrolase: PA1R_gp4753.
Acrylic acid <=> Acrylamide. Acrylic acid + Ammonia <=> Acrylamide + H2O (R05551, EC 3.5.1.4). Catalysed by amidase: PA1R_gp1204, PA1R_gp2054, PA1R_gp2241, PA1R_gp3716, PA1R_gp4210.
3'-Phosphoadenylyl sulfate <=> Adenylyl sulfate. 3'-Phosphoadenylyl sulfate + H2O <=> Adenylyl sulfate + Orthophosphate (R00508, EC 3.1.3.7). Catalysed by 3'(2'), 5'-bisphosphate nucleotidase: PA1R_gp3106.
O-Succinyl-L-homoserine + Hydrogen sulfide <=> L-Homocysteine + Succinate (R01288, EC 2.5.1.-). Catalysed by O-succinylhomoserine sulfhydrylase: PA1R_gp0946.
Hydrogen sulfide <=> Polysulfide. n Hydrogen sulfide + n Quinone <=> Polysulfide + n Hydroquinone (R10152, EC 1.8.5.4). Catalysed by sulfide:quinone oxidoreductase: PA1R_gp0144, PA1R_gp0362.
Thiosulfate <=> Sulfite. Thiosulfate + Cyanide ion <=> Sulfite + Thiocyanate (R01931, EC 2.8.1.1). Catalysed by thiosulfate/3-mercaptopyruvate sulfurtransferase: PA1R_gp2879, PA1R_gp4899; thiosulfate sulfurtransferase: PA1R_gp4100.
Carbamoyl phosphate <=> Ammonia + CO2. ATP + Ammonia + HCO3- <=> ADP + Carbamoyl phosphate + H2O (R00150, EC 2.7.2.2). Catalysed by carbamate kinase: PA1R_gp3104.
UDP-glucose <=> UDP-glucuronate. UDP-glucose + H2O + 2 NAD+ <=> UDP-glucuronate + 2 NADH + 2 H+ (R00286, EC 1.1.1.22). Catalysed by UDPglucose 6-dehydrogenase: PA1R_gp1378.
O-Phospho-L-serine <=> L-Serine. O-Phospho-L-serine + H2O <=> L-Serine + Orthophosphate (R00582, EC 3.1.3.3). Catalysed by phosphoserine phosphatase: PA1R_gp2883; phosphoserine / homoserine phosphotransferase: PA1R_gp5334, PA1R_gp5374.
(R)-Lactate <=> Pyruvate. (R)-Lactate + NAD+ <=> Pyruvate + NADH + H+ (R00704, EC 1.1.1.28). Catalysed by D-lactate dehydrogenase: PA1R_gp4453.
Ethanol <=> Acetaldehyde. Ethanol + NADP+ <=> Acetaldehyde + NADPH + H+ (R00746, EC 1.1.1.2). Catalysed by alcohol dehydrogenase (NADP+): PA1R_gp0076.
Ethanol <=> Acetaldehyde. Ethanol + NAD+ <=> Acetaldehyde + NADH + H+ (R00754, EC 1.1.1.1). Catalysed by S-(hydroxymethyl)glutathione dehydrogenase / alcohol dehydrogenase: PA1R_gp1447; alcohol dehydrogenase, propanol-preferring: PA1R_gp3361.
D-Fructose 1-phosphate <=> Glycerone phosphate. D-Fructose 1-phosphate <=> Glycerone phosphate + D-Glyceraldehyde (R02568, EC 4.1.2.13). Catalysed by fructose-bisphosphate aldolase, class II: PA1R_gp4065.
beta-D-Glucose <=> beta-D-Glucose 6-phosphate. ATP + beta-D-Glucose <=> ADP + beta-D-Glucose 6-phosphate (R01600, EC 2.7.1.2). Catalysed by glucokinase: PA1R_gp1024.
alpha-D-Glucose <=> alpha-D-Glucose 6-phosphate. ATP + alpha-D-Glucose <=> ADP + alpha-D-Glucose 6-phosphate (R01786, EC 2.7.1.2). Catalysed by glucokinase: PA1R_gp1024.
D-Glucose 1-phosphate <=> alpha-D-Glucose 6-phosphate (R00959, EC 5.4.2.2). Catalysed by phosphomannomutase / phosphoglucomutase: PA1R_gp3253.
Butanoyl-CoA <=> Crotonoyl-CoA. Butanoyl-CoA + NAD+ <=> Crotonoyl-CoA + NADH + H+ (R01171, EC 1.3.1.44). Catalysed by enoyl-[acyl-carrier protein] reductase / trans-2-enoyl-CoA reductase (NAD+): PA1R_gp0783.
Butanoyl-CoA <=> Crotonoyl-CoA. Butanoyl-CoA + FAD <=> FADH2 + Crotonoyl-CoA (R01175, EC 1.3.8.1). Catalysed by butyryl-CoA dehydrogenase: PA1R_gp0347.
Benzoyl phosphate <=> Benzoate. Benzoyl phosphate + H2O <=> Benzoate + Orthophosphate (R01421, EC 3.6.1.7). Catalysed by acylphosphatase: PA1R_gp4481.
Pyridoxamine <=> Pyridoxal. Pyridoxamine + H2O + Oxygen <=> Pyridoxal + Ammonia + Hydrogen peroxide (R01710, EC 1.4.3.5). Catalysed by pyridoxamine 5'-phosphate oxidase: PA1R_gp4648.
Pyridoxine <=> Pyridoxal. Pyridoxine + Oxygen <=> Pyridoxal + Hydrogen peroxide (R01711, EC 1.4.3.5). Catalysed by pyridoxamine 5'-phosphate oxidase: PA1R_gp4648.
L-Homoserine <=> O-Phospho-L-homoserine. ATP + L-Homoserine <=> ADP + O-Phospho-L-homoserine (R01771, EC 2.7.1.39). Catalysed by phosphoserine / homoserine phosphotransferase: PA1R_gp5334, PA1R_gp5374; homoserine kinase type II: PA1R_gp3429.
O-Phospho-L-homoserine <=> L-Threonine. O-Phospho-L-homoserine + H2O <=> L-Threonine + Orthophosphate (R01466, EC 4.2.3.1). Catalysed by threonine synthase: PA1R_gp1592.
L-Threonine <=> Glycine. L-Threonine <=> Glycine + Acetaldehyde (R00751, EC 4.1.2.48). Catalysed by threonine aldolase: PA1R_gp3345, PA1R_gp4425.
L-Homoserine <=> L-Aspartate 4-semialdehyde. L-Homoserine + NAD+ <=> L-Aspartate 4-semialdehyde + NADH + H+ (R01773, EC 1.1.1.3). Catalysed by homoserine dehydrogenase: PA1R_gp1593.
L-Homoserine <=> L-Aspartate 4-semialdehyde. L-Homoserine + NADP+ <=> L-Aspartate 4-semialdehyde + NADPH + H+ (R01775, EC 1.1.1.3). Catalysed by homoserine dehydrogenase: PA1R_gp1593.
L-Homoserine <=> O-Succinyl-L-homoserine. Succinyl-CoA + L-Homoserine <=> CoA + O-Succinyl-L-homoserine (R01777, EC 2.3.1.46). Catalysed by homoserine O-acetyltransferase/O-succinyltransferase: PA1R_gp3901.
4-Hydroxyphenylacetate <=> 3,4-Dihydroxyphenylacetate. 4-Hydroxyphenylacetate + Oxygen + NADH + H+ <=> 3,4-Dihydroxyphenylacetate + NAD+ + H2O (R02698, EC 1.14.14.9). Catalysed by 4-hydroxyphenylacetate 3-monooxygenase: PA1R_gp1980; flavin reductase (NADH): PA1R_gp1981.
N-Succinyl-LL-2,6-diaminoheptanedioate <=> LL-2,6-Diaminoheptanedioate. N-Succinyl-LL-2,6-diaminoheptanedioate + H2O <=> Succinate + LL-2,6-Diaminoheptanedioate (R02734, EC 3.5.1.18). Catalysed by succinyl-diaminopimelate desuccinylase: PA1R_gp4773.
LL-2,6-Diaminoheptanedioate <=> meso-2,6-Diaminoheptanedioate (R02735, EC 5.1.1.7). Catalysed by diaminopimelate epimerase: PA1R_gp3212.
meso-2,6-Diaminoheptanedioate <=> L-Lysine. meso-2,6-Diaminoheptanedioate <=> L-Lysine + CO2 (R00451, EC 4.1.1.20). Catalysed by diaminopimelate decarboxylase: PA1R_gp3211.
Vanillate <=> 3,4-Dihydroxybenzoate. Vanillate + Oxygen + NADH + H+ <=> 3,4-Dihydroxybenzoate + NAD+ + H2O + Formaldehyde (R05274, EC 1.14.13.82). Catalysed by vanillate monooxygenase: PA1R_gp2826; vanillate monooxygenase ferredoxin subunit: PA1R_gp2827.
L-Fuculose 1-phosphate <=> (S)-Lactaldehyde + Glycerone phosphate. L-Fuculose 1-phosphate <=> Glycerone phosphate + (S)-Lactaldehyde (R02262, EC 4.1.2.17). Catalysed by L-fuculose-phosphate aldolase: PA1R_gp3738.
D-Fructose <=> D-Fructose 1-phosphate. Protein N(pi)-phospho-L-histidine + D-Fructose <=> Protein histidine + D-Fructose 1-phosphate (R03232, EC 2.7.1.202). Catalysed by fructose PTS system EIIBC or EIIC component: PA1R_gp1379.
2-Carboxy-2,5-dihydro-5-oxofuran-2-acetate <=> 3-Carboxy-cis,cis-muconate (R03307, EC 5.5.1.2). Catalysed by 3-carboxy-cis,cis-muconate cycloisomerase: PA1R_gp3744.
2-Carboxy-2,5-dihydro-5-oxofuran-2-acetate <=> 2-Oxo-2,3-dihydrofuran-5-acetate. 2-Carboxy-2,5-dihydro-5-oxofuran-2-acetate <=> 2-Oxo-2,3-dihydrofuran-5-acetate + CO2 (R03470, EC 4.1.1.44). Catalysed by 4-carboxymuconolactone decarboxylase: PA1R_gp2386, PA1R_gp3746.
Geranoyl-CoA <=> 3-(4-Methylpent-3-en-1-yl)pent-2-enedioyl-CoA. ATP + Geranoyl-CoA + HCO3- <=> ADP + Orthophosphate + 3-(4-Methylpent-3-en-1-yl)pent-2-enedioyl-CoA (R03494, EC 6.4.1.5). Catalysed by geranyl-CoA carboxylase alpha subunit: PA1R_gp0723; geranyl-CoA carboxylase beta subunit: PA1R_gp0720.
3-(4-Methylpent-3-en-1-yl)pent-2-enedioyl-CoA <=> 3-Hydroxy-3-(4-methylpent-3-en-1-yl)glutaryl-CoA. 3-Hydroxy-3-(4-methylpent-3-en-1-yl)glutaryl-CoA <=> 3-(4-Methylpent-3-en-1-yl)pent-2-enedioyl-CoA + H2O (R03493, EC 4.2.1.57). Catalysed by isohexenylglutaconyl-CoA hydratase: PA1R_gp0722.
7-Methyl-3-oxo-6-octenoyl-CoA <=> 5-Methylhex-4-enoyl-CoA + Acetyl-CoA. 7-Methyl-3-oxo-6-octenoyl-CoA + CoA <=> 5-Methylhex-4-enoyl-CoA + Acetyl-CoA (R08091, EC 2.3.1.16). Catalysed by acetyl-CoA acyltransferase: PA1R_gp0771, PA1R_gp0846, PA1R_gp1295.
(2E)-5-Methylhexa-2,4-dienoyl-CoA <=> 3-Hydroxy-5-methylhex-4-enoyl-CoA. (2E)-5-Methylhexa-2,4-dienoyl-CoA + H2O <=> 3-Hydroxy-5-methylhex-4-enoyl-CoA (R08093, EC 4.2.1.17). Catalysed by enoyl-CoA hydratase: PA1R_gp1410, PA1R_gp5210; 3-hydroxyacyl-CoA dehydrogenase / enoyl-CoA hydratase / 3-hydroxybutyryl-CoA epimerase: PA1R_gp5315; 3-hydroxyacyl-CoA dehydrogenase / enoyl-CoA hydratase / 3-hydroxybutyryl-CoA epimerase / enoyl-CoA isomerase: PA1R_gp0847.
3-Hydroxy-5-methylhex-4-enoyl-CoA <=> 5-Methyl-3-oxo-4-hexenoyl-CoA. 3-Hydroxy-5-methylhex-4-enoyl-CoA + NAD+ <=> 5-Methyl-3-oxo-4-hexenoyl-CoA + NADH + H+ (R08094, EC 1.1.1.35). Catalysed by 3-hydroxyacyl-CoA dehydrogenase / enoyl-CoA hydratase / 3-hydroxybutyryl-CoA epimerase: PA1R_gp5315; 3-hydroxyacyl-CoA dehydrogenase / enoyl-CoA hydratase / 3-hydroxybutyryl-CoA epimerase / enoyl-CoA isomerase: PA1R_gp0847.
5-Methyl-3-oxo-4-hexenoyl-CoA <=> 3-Methylcrotonyl-CoA. 5-Methyl-3-oxo-4-hexenoyl-CoA + CoA <=> 3-Methylcrotonyl-CoA + Acetyl-CoA (R08095, EC 2.3.1.16). Catalysed by acetyl-CoA acyltransferase: PA1R_gp0771, PA1R_gp0846, PA1R_gp1295.
4-Hydroxyphenylglyoxylate <=> 4-Hydroxybenzaldehyde. 4-Hydroxyphenylglyoxylate <=> 4-Hydroxybenzaldehyde + CO2 (R02672, EC 4.1.1.7). Catalysed by benzoylformate decarboxylase: PA1R_gp2823.
2-Aminoethylphosphonate <=> Phosphonoacetaldehyde. 2-Aminoethylphosphonate + Pyruvate <=> Phosphonoacetaldehyde + L-Alanine (R04152, EC 2.6.1.37). Catalysed by 2-aminoethylphosphonate-pyruvate transaminase: PA1R_gp4917.
O-Phospho-L-serine <=> 3-Phosphonooxypyruvate. O-Phospho-L-serine + 2-Oxoglutarate <=> 3-Phosphonooxypyruvate + L-Glutamate (R04173, EC 2.6.1.52). Catalysed by phosphoserine aminotransferase: PA1R_gp0998.
2,3,4,5-Tetrahydrodipicolinate <=> (2S,4S)-4-Hydroxy-2,3,4,5-tetrahydrodipicolinate. 2,3,4,5-Tetrahydrodipicolinate + NAD+ + H2O <=> (2S,4S)-4-Hydroxy-2,3,4,5-tetrahydrodipicolinate + NADH + H+ (R04198, EC 1.17.1.8). Catalysed by 4-hydroxy-tetrahydrodipicolinate reductase: PA1R_gp2675.
2,3,4,5-Tetrahydrodipicolinate <=> (2S,4S)-4-Hydroxy-2,3,4,5-tetrahydrodipicolinate. 2,3,4,5-Tetrahydrodipicolinate + NADP+ + H2O <=> (2S,4S)-4-Hydroxy-2,3,4,5-tetrahydrodipicolinate + NADPH + H+ (R04199, EC 1.17.1.8). Catalysed by 4-hydroxy-tetrahydrodipicolinate reductase: PA1R_gp2675.
3-Chloro-cis,cis-muconate <=> Protoanemonin. 3-Chloro-cis,cis-muconate <=> Protoanemonin + Hydrochloric acid + CO2 (R05390, EC 5.5.1.1). Catalysed by muconate cycloisomerase: PA1R_gp0302.
2,3,4,5-Tetrahydrodipicolinate <=> N-Succinyl-2-L-amino-6-oxoheptanedioate. Succinyl-CoA + 2,3,4,5-Tetrahydrodipicolinate + H2O <=> CoA + N-Succinyl-2-L-amino-6-oxoheptanedioate (R04365, EC 2.3.1.117). Catalysed by 2,3,4,5-tetrahydropyridine-2,6-dicarboxylate N-succinyltransferase: PA1R_gp1523.
N-Succinyl-LL-2,6-diaminoheptanedioate <=> N-Succinyl-2-L-amino-6-oxoheptanedioate. N-Succinyl-LL-2,6-diaminoheptanedioate + 2-Oxoglutarate <=> N-Succinyl-2-L-amino-6-oxoheptanedioate + L-Glutamate (R04475, EC 2.6.1.17). Catalysed by acetylornithine/N-succinyldiaminopimelate aminotransferase: PA1R_gp4040; N-succinyldiaminopimelate aminotransferase: PA1R_gp1476.
Chloroacetaldehyde <=> Chloroacetic acid. Chloroacetaldehyde + NAD+ + H2O <=> Chloroacetic acid + NADH + H+ (R05286, EC 1.2.1.3). Catalysed by aldehyde dehydrogenase (NAD+): PA1R_gp2821.
Chloroacetic acid <=> Glycolate. Chloroacetic acid + H2O <=> Glycolate + Hydrochloric acid (R05287, EC 3.8.1.2). Catalysed by 2-haloacid dehalogenase: PA1R_gp4304.
4-Methylmuconolactone <=> 3-Methyl-cis,cis-hexadienedioate (R05300, EC 5.5.1.1). Catalysed by muconate cycloisomerase: PA1R_gp0302.
trans-3-Chloro-2-propene-1-ol <=> trans-3-Chloroallyl aldehyde. trans-3-Chloro-2-propene-1-ol + NAD+ <=> trans-3-Chloroallyl aldehyde + NADH + H+ (R05233, EC 1.1.1.1). Catalysed by S-(hydroxymethyl)glutathione dehydrogenase / alcohol dehydrogenase: PA1R_gp1447; alcohol dehydrogenase, propanol-preferring: PA1R_gp3361.
trans-3-Chloroallyl aldehyde <=> trans-3-Chloroacrylic acid. trans-3-Chloroallyl aldehyde + H2O <=> trans-3-Chloroacrylic acid + 2 H+ (R05237, EC 1.2.1.3). Catalysed by aldehyde dehydrogenase (NAD+): PA1R_gp2821.
cis-3-Chloro-2-propene-1-ol <=> cis-3-Chloroallyl aldehyde. cis-3-Chloro-2-propene-1-ol + NAD+ <=> cis-3-Chloroallyl aldehyde + NADH + H+ (R05234, EC 1.1.1.1). Catalysed by S-(hydroxymethyl)glutathione dehydrogenase / alcohol dehydrogenase: PA1R_gp1447; alcohol dehydrogenase, propanol-preferring: PA1R_gp3361.
cis-3-Chloroallyl aldehyde <=> cis-3-Chloroacrylic acid. cis-3-Chloroallyl aldehyde + H2O <=> cis-3-Chloroacrylic acid + 2 H+ (R05238, EC 1.2.1.3). Catalysed by aldehyde dehydrogenase (NAD+): PA1R_gp2821.
Phenylacetaldehyde <=> Phenylacetic acid. Phenylacetaldehyde + NAD+ + H2O <=> Phenylacetic acid + NADH + H+ (R02536, EC 1.2.1.39). Catalysed by phenylacetaldehyde dehydrogenase: PA1R_gp1962.
Benzoylacetyl-CoA <=> Benzoyl-CoA. Benzoylacetyl-CoA + CoA <=> Benzoyl-CoA + Acetyl-CoA (R05506, EC 2.3.1.16). Catalysed by acetyl-CoA acyltransferase: PA1R_gp0771, PA1R_gp0846, PA1R_gp1295.
4-Chlorocatechol <=> 3-Chloro-cis,cis-muconate. 4-Chlorocatechol + Oxygen <=> 3-Chloro-cis,cis-muconate (R04258, EC 1.13.11.1). Catalysed by catechol 1,2-dioxygenase: PA1R_gp0300.
4-Hydroxyphenacyl alcohol <=> 4-Hydroxybenzoate. 4-Hydroxyphenacyl alcohol + Oxygen <=> 4-Hydroxybenzoate + Formate (R01305, EC 1.13.11.41). Catalysed by 2,4'-dihydroxyacetophenone dioxygenase: PA1R_gp1984.
1-Hydroxymethylnaphthalene <=> 1-Naphthaldehyde. 1-Hydroxymethylnaphthalene + NAD+ <=> 1-Naphthaldehyde + NADH + H+ (R06917, EC 1.1.1.1). Catalysed by S-(hydroxymethyl)glutathione dehydrogenase / alcohol dehydrogenase: PA1R_gp1447; alcohol dehydrogenase, propanol-preferring: PA1R_gp3361.
(2-Naphthyl)methanol <=> 2-Naphthaldehyde. (2-Naphthyl)methanol + NAD+ <=> 2-Naphthaldehyde + NADH + H+ (R06927, EC 1.1.1.1). Catalysed by S-(hydroxymethyl)glutathione dehydrogenase / alcohol dehydrogenase: PA1R_gp1447; alcohol dehydrogenase, propanol-preferring: PA1R_gp3361.
2-Phenylacetamide <=> Phenylacetic acid. 2-Phenylacetamide + H2O <=> Phenylacetic acid + Ammonia (R02540, EC 3.5.1.4). Catalysed by amidase: PA1R_gp1204, PA1R_gp2054, PA1R_gp2241, PA1R_gp3716, PA1R_gp4210.
alpha-Oxo-benzeneacetic acid <=> Benzaldehyde. alpha-Oxo-benzeneacetic acid <=> Benzaldehyde + CO2 (R01764, EC 4.1.1.7). Catalysed by benzoylformate decarboxylase: PA1R_gp2823.
Thiobenzamide <=> Thiobenzamide S-oxide. Thiobenzamide + Oxygen + NADPH + H+ <=> Thiobenzamide S-oxide + NADP+ + H2O (R07836, EC 1.14.13.-). Catalysed by monooxygenase: PA1R_gp0016, PA1R_gp4818.
Thiobenzamide S-oxide <=> Thiobenzamide S,S-dioxide. Thiobenzamide S-oxide + NADPH + H+ + Oxygen <=> Thiobenzamide S,S-dioxide + NADP+ + H2O (R07837, EC 1.14.13.-). Catalysed by monooxygenase: PA1R_gp0016, PA1R_gp4818.
Benzamide <=> Benzoate. Benzamide + H2O <=> Benzoate + Ammonia (R05590, EC 3.5.1.4). Catalysed by amidase: PA1R_gp1204, PA1R_gp2054, PA1R_gp2241, PA1R_gp3716, PA1R_gp4210.
Trinitrotoluene <=> 4-Hydroxylamino-2,6-dinitrotoluene. Trinitrotoluene + 2 NADPH + 2 H+ <=> 4-Hydroxylamino-2,6-dinitrotoluene + 2 NADP+ + H2O (R08014, EC 1.-.-.-). Catalysed by N-ethylmaleimide reductase: PA1R_gp0764, PA1R_gp4942.
Trinitrotoluene <=> 4-Hydroxylamino-2,6-dinitrotoluene. Trinitrotoluene + 2 NADH + 2 H+ <=> 4-Hydroxylamino-2,6-dinitrotoluene + 2 NAD+ + H2O (R08017, EC 1.-.-.-). Catalysed by N-ethylmaleimide reductase: PA1R_gp0764, PA1R_gp4942.
Trinitrotoluene <=> 2-Hydroxylamino-4,6-dinitrotoluene. Trinitrotoluene + 2 NADH + 2 H+ <=> 2-Hydroxylamino-4,6-dinitrotoluene + 2 NAD+ + H2O (R08042, EC 1.-.-.-). Catalysed by N-ethylmaleimide reductase: PA1R_gp0764, PA1R_gp4942.
Links (R)-(+)-Citronellal and Citronellate. (R)-(+)-Citronellal + NAD+ + H2O <=> Citronellate + NADH + H+ (R08087, EC 1.2.1.-). Catalysed by citronellol/citronellal dehydrogenase: PA1R_gp0719; citronellol/citronellal dehydrogenase: PA1R_gp0724.
Citronellate <=> Citronellyl-CoA. Citronellate + CoA + ATP <=> Citronellyl-CoA + AMP + Diphosphate (R08088, EC 6.2.1.-). Catalysed by citronellyl-CoA synthetase: PA1R_gp0725.
Citronellyl-CoA <=> Geranoyl-CoA. Citronellyl-CoA + Acceptor <=> Geranoyl-CoA + Reduced acceptor (R08089, EC 1.3.99.-). Catalysed by citronellyl-CoA dehydrogenase: PA1R_gp0721.
Links (S)-(-)-Citronellal and Citronellate. (S)-(-)-Citronellal + NAD+ + H2O <=> Citronellate + NADH + H+ (R08096, EC 1.2.1.-). Catalysed by citronellol/citronellal dehydrogenase: PA1R_gp0719; citronellol/citronellal dehydrogenase: PA1R_gp0724.
2-Fluorobenzoate <=> 2-Fluorocyclohexadiene-cis,cis-1,2-diol-1-carboxylate. 2-Fluorobenzoate + NADH + H+ + Oxygen <=> 2-Fluorocyclohexadiene-cis,cis-1,2-diol-1-carboxylate + NAD+ (R08100, EC 1.14.12.10). Catalysed by benzoate/toluate 1,2-dioxygenase subunit alpha: PA1R_gp0312; benzoate/toluate 1,2-dioxygenase subunit beta: PA1R_gp0311; benzoate/toluate 1,2-dioxygenase reductase component: PA1R_gp0310.
2-Fluorobenzoate <=> 6-Fluorocyclohexadiene-cis,cis-1,2-diol-1-carboxylate. 2-Fluorobenzoate + NADH + H+ + Oxygen <=> 6-Fluorocyclohexadiene-cis,cis-1,2-diol-1-carboxylate + NAD+ (R08101, EC 1.14.12.10). Catalysed by benzoate/toluate 1,2-dioxygenase subunit alpha: PA1R_gp0312; benzoate/toluate 1,2-dioxygenase subunit beta: PA1R_gp0311; benzoate/toluate 1,2-dioxygenase reductase component: PA1R_gp0310.
3-Fluorocatechol <=> 2-Fluoro-cis,cis-muconate. 3-Fluorocatechol + Oxygen <=> 2-Fluoro-cis,cis-muconate (R08114, EC 1.13.11.1). Catalysed by catechol 1,2-dioxygenase: PA1R_gp0300.
4-Fluorocatechol <=> 3-Fluoro-cis,cis-muconate. 4-Fluorocatechol + Oxygen <=> 3-Fluoro-cis,cis-muconate (R08115, EC 1.13.11.1). Catalysed by catechol 1,2-dioxygenase: PA1R_gp0300.
3-Fluoro-cis,cis-muconate <=> 4-Fluoromuconolactone (R08116, EC 5.5.1.1). Catalysed by muconate cycloisomerase: PA1R_gp0302.
3-Fluorobenzoate <=> 3-Fluorocyclohexadiene-cis,cis-1,2-diol-1-carboxylate. 3-Fluorobenzoate + NADH + Oxygen + H+ <=> 3-Fluorocyclohexadiene-cis,cis-1,2-diol-1-carboxylate + NAD+ (R08108, EC 1.14.12.10). Catalysed by benzoate/toluate 1,2-dioxygenase subunit alpha: PA1R_gp0312; benzoate/toluate 1,2-dioxygenase subunit beta: PA1R_gp0311; benzoate/toluate 1,2-dioxygenase reductase component: PA1R_gp0310.
3-Fluorocyclohexadiene-cis,cis-1,2-diol-1-carboxylate <=> 3-Fluorocatechol. 3-Fluorocyclohexadiene-cis,cis-1,2-diol-1-carboxylate + NAD+ <=> 3-Fluorocatechol + NADH + CO2 + H+ (R08111, EC 1.3.1.25). Catalysed by dihydroxycyclohexadiene carboxylate dehydrogenase: PA1R_gp0309.
3-Fluorobenzoate <=> 5-Fluorocyclohexadiene-cis,cis-1,2-diol-1-carboxylate. 3-Fluorobenzoate + NADH + H+ + Oxygen <=> 5-Fluorocyclohexadiene-cis,cis-1,2-diol-1-carboxylate + NAD+ (R08109, EC 1.14.12.10). Catalysed by benzoate/toluate 1,2-dioxygenase subunit alpha: PA1R_gp0312; benzoate/toluate 1,2-dioxygenase subunit beta: PA1R_gp0311; benzoate/toluate 1,2-dioxygenase reductase component: PA1R_gp0310.
5-Fluorocyclohexadiene-cis,cis-1,2-diol-1-carboxylate <=> 4-Fluorocatechol. 5-Fluorocyclohexadiene-cis,cis-1,2-diol-1-carboxylate + NAD+ <=> 4-Fluorocatechol + NADH + CO2 + H+ (R08112, EC 1.3.1.25). Catalysed by dihydroxycyclohexadiene carboxylate dehydrogenase: PA1R_gp0309.
4-Fluorobenzoate <=> 4-Fluorocyclohexadiene-cis,cis-1,2-diol-1-carboxylate. 4-Fluorobenzoate + NADH + H+ + Oxygen <=> 4-Fluorocyclohexadiene-cis,cis-1,2-diol-1-carboxylate + NAD+ (R08110, EC 1.14.12.10). Catalysed by benzoate/toluate 1,2-dioxygenase subunit alpha: PA1R_gp0312; benzoate/toluate 1,2-dioxygenase subunit beta: PA1R_gp0311; benzoate/toluate 1,2-dioxygenase reductase component: PA1R_gp0310.
4-Fluorocyclohexadiene-cis,cis-1,2-diol-1-carboxylate <=> 4-Fluorocatechol. 4-Fluorocyclohexadiene-cis,cis-1,2-diol-1-carboxylate + NAD+ <=> 4-Fluorocatechol + NADH + CO2 + H+ (R08113, EC 1.3.1.25). Catalysed by dihydroxycyclohexadiene carboxylate dehydrogenase: PA1R_gp0309.
Tetrachlorocatechol <=> Tetrachloro-cis,cis-muconate. Tetrachlorocatechol + Oxygen <=> Tetrachloro-cis,cis-muconate (R09134, EC 1.13.11.1). Catalysed by catechol 1,2-dioxygenase: PA1R_gp0300.
Ethanol <=> Acetaldehyde. Ethanol + Ubiquinone <=> Acetaldehyde + Ubiquinol (R09479, EC 1.1.5.5). Catalysed by alcohol dehydrogenase (quinone), cytochrome c subunit: PA1R_gp0067.
(R)-Lactate <=> Methylglyoxal. (R)-Lactate <=> Methylglyoxal + H2O (R09796, EC 4.2.1.130). Catalysed by D-lactate dehydratase / protein deglycase: PA1R_gp4748.
Links beta-Citronellol and (R)-(+)-Citronellal. beta-Citronellol + NAD+ <=> (R)-(+)-Citronellal + NADH + H+ (R10125, EC 1.1.1.-). Catalysed by citronellol/citronellal dehydrogenase: PA1R_gp0719; citronellol/citronellal dehydrogenase: PA1R_gp0724.
Links (-)-Citronellol and (S)-(-)-Citronellal. (-)-Citronellol + NAD+ <=> (S)-(-)-Citronellal + NADH + H+ (R10126, EC 1.1.1.-). Catalysed by citronellol/citronellal dehydrogenase: PA1R_gp0719; citronellol/citronellal dehydrogenase: PA1R_gp0724.
Methanesulfonic acid <=> Sulfite. Methanesulfonic acid + Reduced FMN + Oxygen <=> FMN + Sulfite + H2O + Formaldehyde (R10206, EC 1.14.14.34, 1.14.14.5). Catalysed by FMN reductase: PA1R_gp0156, PA1R_gp1287; alkanesulfonate monooxygenase: PA1R_gp0155, PA1R_gp0398, PA1R_gp0400, PA1R_gp1285.
3,24-Dioxocholest-4-en-26-oyl-CoA <=> 3-Oxochol-4-en-24-oyl-CoA. 3,24-Dioxocholest-4-en-26-oyl-CoA + CoA <=> 3-Oxochol-4-en-24-oyl-CoA + Propanoyl-CoA (R13467, EC 2.3.1.16). Catalysed by acetyl-CoA acyltransferase: PA1R_gp0771, PA1R_gp0846, PA1R_gp1295.
3,22-Dioxochol-4-en-24-oyl-CoA <=> 3-Oxopregnene-20-carboxyl-CoA. 3,22-Dioxochol-4-en-24-oyl-CoA + CoA <=> 3-Oxopregnene-20-carboxyl-CoA + Acetyl-CoA (R13471, EC 2.3.1.16). Catalysed by acetyl-CoA acyltransferase: PA1R_gp0771, PA1R_gp0846, PA1R_gp1295.
3-[(3aS,4S,5R,7aS)-5-Hydroxy-7a-methyl-1-oxooctahydro-1H-inden-4-yl]-3-oxopropanoyl-CoA <=> (3aS,4S,5R,7aS)-5-Hydroxy-7a-methyl-1-oxooctahydro-1H-indene-4-carboxyl-CoA + Acetyl-CoA. 3-[(3aS,4S,5R,7aS)-5-Hydroxy-7a-methyl-1-oxooctahydro-1H-inden-4-yl]-3-oxopropanoyl-CoA + CoA <=> (3aS,4S,5R,7aS)-5-Hydroxy-7a-methyl-1-oxooctahydro-1H-indene-4-carboxyl-CoA + Acetyl-CoA (R13479, EC 2.3.1.16). Catalysed by acetyl-CoA acyltransferase: PA1R_gp0771, PA1R_gp0846, PA1R_gp1295.
9-Carboxy-6-methyl-3,7-dioxononanoyl-CoA <=> 7-Carboxy-4-methyl-5-oxoheptanoyl-CoA. 9-Carboxy-6-methyl-3,7-dioxononanoyl-CoA + CoA <=> 7-Carboxy-4-methyl-5-oxoheptanoyl-CoA + Acetyl-CoA (R13483, EC 2.3.1.16). Catalysed by acetyl-CoA acyltransferase: PA1R_gp0771, PA1R_gp0846, PA1R_gp1295.

Other genes on the map
PA1R_gp4798: Alpha-methylacyl-CoA racemase [K01796; EC 5.1.99.4]
PA1R_gp1673: Ferredoxin, 2Fe-2S [K04755]
PA1R_gp1844: Coenzyme F420-dependent N5,N10-methylene tetrahydromethanopterin reductase-related flavin-dependent oxidoreductases [K17228; EC 1.14.14.35]

Modules complete in this genome
Pentose phosphate pathway, non-oxidative phase, fructose-6P => ribose-5P (M00007)
Entner-Doudoroff pathway, glucose-6P => glyceraldehyde-3P + pyruvate (M00008)
Assimilatory sulfate reduction, sulfate => H2S (M00176)
Denitrification, nitrate => nitrogen (M00529)
Homoprotocatechuate degradation, homoprotocatechuate => 2-oxohept-3-enedioate (M00533)
Assimilatory nitrate reduction, nitrate => ammonia (M00531)
Benzoate degradation, benzoate => catechol / methylbenzoate => methylcatechol (M00551)
Anthranilate degradation, anthranilate => catechol (M00637)
Catechol ortho-cleavage, catechol => 3-oxoadipate (M00568)
Phosphate acetyltransferase-acetate kinase pathway, acetyl-CoA => acetate (M00579)
Methylcitrate cycle (M00982)
